# Histidine metabolism - Salinibacterium sp. UTAS2018
KEGG pathway sala00340
Organism: Salinibacterium sp. UTAS2018 (Prokaryotes > Bacteria > Actinomycetota > Salinibacterium)
Projected from a reference pathway through KEGG orthologs, so not all of it need apply to this organism.
Only part of this genome's gene assignments is listed here.
Class: Metabolism > Amino acid metabolism

## Histidine biosynthesis, PRPP => histidine (module M00026, complete in this genome)
1. 5-Phospho-alpha-D-ribose 1-diphosphate <=> 1-(5-Phospho-D-ribosyl)-ATP. 1-(5-Phospho-D-ribosyl)-ATP + Diphosphate <=> ATP + 5-Phospho-alpha-D-ribose 1-diphosphate (R01071, EC 2.4.2.17). Catalysed by ATP phosphoribosyltransferase: ESZ53_02870.
2. 1-(5-Phospho-D-ribosyl)-ATP => Phosphoribosyl-AMP. 1-(5-Phospho-D-ribosyl)-ATP + H2O <=> Phosphoribosyl-AMP + Diphosphate (R04035, EC 3.6.1.31). Catalysed by phosphoribosyl-ATP pyrophosphohydrolase: ESZ53_02875.
3. Phosphoribosyl-AMP => 5-(5-Phospho-D-ribosylaminoformimino)-1-(5-phosphoribosyl)-imidazole-4-carboxamide. Phosphoribosyl-AMP + H2O <=> 5-(5-Phospho-D-ribosylaminoformimino)-1-(5-phosphoribosyl)-imidazole-4-carboxamide (R04037, EC 3.5.4.19). Catalysed by phosphoribosyl-AMP cyclohydrolase: hisI (ESZ53_02860).
4. 5-(5-Phospho-D-ribosylaminoformimino)-1-(5-phosphoribosyl)-imidazole-4-carboxamide <=> N-(5'-Phospho-D-1'-ribulosylformimino)-5-amino-1-(5''-phospho-D-ribosyl)-4-imidazolecarboxamide (R04640, EC 5.3.1.16). Catalysed by phosphoribosyl isomerase A: priA (ESZ53_00135).
5. N-(5'-Phospho-D-1'-ribulosylformimino)-5-amino-1-(5''-phospho-D-ribosyl)-4-imidazolecarboxamide => D-erythro-1-(Imidazol-4-yl)glycerol 3-phosphate. N-(5'-Phospho-D-1'-ribulosylformimino)-5-amino-1-(5''-phospho-D-ribosyl)-4-imidazolecarboxamide + L-Glutamine <=> D-erythro-1-(Imidazol-4-yl)glycerol 3-phosphate + 1-(5'-Phosphoribosyl)-5-amino-4-imidazolecarboxamide + L-Glutamate (R04558, EC 4.3.2.10). Catalysed by imidazole glycerol-phosphate synthase subunit HisF: hisF (ESZ53_02865); imidazole glycerol-phosphate synthase subunit HisH: hisH (ESZ53_00140).
6. D-erythro-1-(Imidazol-4-yl)glycerol 3-phosphate => 3-(Imidazol-4-yl)-2-oxopropyl phosphate. D-erythro-1-(Imidazol-4-yl)glycerol 3-phosphate <=> 3-(Imidazol-4-yl)-2-oxopropyl phosphate + H2O (R03457, EC 4.2.1.19). Catalysed by imidazoleglycerol-phosphate dehydratase: hisB (ESZ53_00145).
7. 3-(Imidazol-4-yl)-2-oxopropyl phosphate <=> L-Histidinol phosphate. L-Histidinol phosphate + 2-Oxoglutarate <=> 3-(Imidazol-4-yl)-2-oxopropyl phosphate + L-Glutamate (R03243, EC 2.6.1.9). Catalysed by histidinol-phosphate aminotransferase: ESZ53_00150, hisC (ESZ53_09440).
8. L-Histidinol phosphate => L-Histidinol. L-Histidinol phosphate + H2O <=> L-Histidinol + Orthophosphate (R03013, EC 3.1.3.15). Catalysed by histidinol-phosphatase: ESZ53_01135.
9. L-Histidinol => L-Histidinal. L-Histidinol + NAD+ <=> L-Histidinal + NADH + H+ (R03012, EC 1.1.1.23). Catalysed by histidinol dehydrogenase: hisD (ESZ53_02090).
10. L-Histidinal => L-Histidine. L-Histidinal + H2O + NAD+ <=> L-Histidine + NADH + H+ (R01163, EC 1.1.1.23). Catalysed by histidinol dehydrogenase: hisD.

## Histidine degradation, histidine => N-formiminoglutamate => glutamate (module M00045, complete in this genome)
1. L-Histidine => Urocanate. L-Histidine <=> Urocanate + Ammonia (R01168, EC 4.3.1.3). Catalysed by histidine ammonia-lyase: hutH (ESZ53_07225).
2. Urocanate => 4-Imidazolone-5-propanoate. 4-Imidazolone-5-propanoate <=> Urocanate + H2O (R02914, EC 4.2.1.49). Catalysed by urocanate hydratase: hutU (ESZ53_07220).
3. 4-Imidazolone-5-propanoate => N-Formimino-L-glutamate. 4-Imidazolone-5-propanoate + H2O <=> N-Formimino-L-glutamate (R02288, EC 3.5.2.7). Catalysed by imidazolonepropionase: ESZ53_07210.
4. N-Formimino-L-glutamate => N-Formyl-L-glutamate. Reaction R02286.
5. N-Formyl-L-glutamate => L-Glutamate. Reaction R00525.
  Alternative to steps 4-5: N-Formimino-L-glutamate => L-Glutamate. N-Formimino-L-glutamate + H2O <=> L-Glutamate + Formamide (R02285, EC 3.5.3.8). Catalysed by formiminoglutamase: ESZ53_07215.

## Further reactions
  Imidazole-4-acetaldehyde => Imidazole-4-acetate. Imidazole-4-acetaldehyde + NAD+ + H2O <=> Imidazole-4-acetate + NADH + H+ (R04065, EC 1.2.1.3). Catalysed by aldehyde dehydrogenase (NAD+): ESZ53_00510.

## Modules complete in this genome
  Histidine biosynthesis, PRPP => histidine (M00026)
  Histidine degradation, histidine => N-formiminoglutamate => glutamate (M00045)
